BF (cumbof/muODE): staphylopine biosynthesis
Organism: an organism or community that the file does not name
5 reactions and 3 genes.

- L-Glutamine <=> D-Glutamine in the cytosol. glutamine racemase (EC 5.1.1.10, 5.1.1.1), encoded by CR626927_1_2040 or CR626927_1_778 or CR626927_1_868.
- L-Serine <=> D-Serine in the cytosol. serine racemase (EC 5.1.1.10, 5.1.1.1), encoded by CR626927_1_2040 or CR626927_1_778 or CR626927_1_868.
- Ornithine <=> D-Ornithine in the cytosol. ornithine racemase (EC 5.1.1.10, 5.1.1.1), encoded by CR626927_1_2040 or CR626927_1_778 or CR626927_1_868.
- L-Cysteine <=> D-Cysteine in the cytosol. 2-Amino-3-mercaptopropionic acid racemase (EC 5.1.1.10, 5.1.1.1), encoded by CR626927_1_2040 or CR626927_1_778 or CR626927_1_868.
- L-Amino acid <=> D-Amino acid in the cytosol. amino-acid racemase (EC 5.1.1.10, 5.1.1.1), encoded by CR626927_1_2040 or CR626927_1_778 or CR626927_1_868.

Genes: CR626927_1_2040, CR626927_1_778, CR626927_1_868